AGORA2 Escherichia coli KTE189: Transport, periplasmatic (part 6 of 6)
Organism: Escherichia coli KTE189
1138 reactions.

- SCH 57871 Glucuronide [extracellular space] <=> SCH 57871 Glucuronide [periplasm]. SCH 57871 Glucuronide diffusion extracellular to periplasm, no gene assigned.
- H+ [periplasm] + SCH 57871 Glucuronide [periplasm] => H+ [cytosol] + SCH 57871 Glucuronide [cytosol]. Glucuronate transport in via proton symport SCH 57871 Glucuronide, periplasmatic, no gene assigned.
- SCH 57871 [cytosol] => SCH 57871 [periplasm]. beta-glucuronidase reaction product export SCH 57871, periplasmatic, no gene assigned.
- SCH 57871 [extracellular space] <=> SCH 57871 [periplasm]. SCH 57871 diffusion extracellular to periplasm, no gene assigned.
- selenite [extracellular space] <=> selenite [periplasm]. selenite diffusion extracellular to periplasm, no gene assigned.
- selenate [extracellular space] <=> selenate [periplasm]. selenate diffusion extracellular to periplasm, no gene assigned.
- D-serine [extracellular space] <=> D-serine [periplasm]. D-serine diffusion extracellular to periplasm, no gene assigned.
- H+ [periplasm] + D-serine [periplasm] <=> H+ [cytosol] + D-serine [cytosol]. d_Serine transport via proton symport, periplasmatic, no gene assigned.
- L-serine [extracellular space] <=> L-serine [periplasm]. L-serine diffusion extracellular to periplasm, no gene assigned.
- H+ [periplasm] + L-serine [periplasm] => H+ [cytosol] + L-serine [cytosol]. Major Facilitator (Mfs) Tcdb:2.A.18.8.1, periplasmatic, no gene assigned.
- L-serine [periplasm] <=> L-serine [cytosol]. Major Facilitator (Mfs) Tcdb:2.A.1.44.1, periplasmatic, no gene assigned.
- Nw 1689 Acyl Glucuronide [extracellular space] <=> Nw 1689 Acyl Glucuronide [periplasm]. Nw 1689 Acyl Glucuronide diffusion extracellular to periplasm, no gene assigned.
- H+ [periplasm] + Nw 1689 Acyl Glucuronide [periplasm] => H+ [cytosol] + Nw 1689 Acyl Glucuronide [cytosol]. Glucuronate transport in via proton symport Nw 1689 Acyl Glucuronide, periplasmatic, no gene assigned.
- Nw 1689 (N-Dealkylated Safinamide) [cytosol] => Nw 1689 (N-Dealkylated Safinamide) [periplasm]. beta-glucuronidase reaction product export Nw 1689 (N-Dealkylated Safinamide), periplasmatic, no gene assigned.
- Nw 1689 (N-Dealkylated Safinamide) [extracellular space] <=> Nw 1689 (N-Dealkylated Safinamide) [periplasm]. Nw 1689 (N-Dealkylated Safinamide) diffusion extracellular to periplasm, no gene assigned.
- Sulfathiazole Glucuronide [extracellular space] <=> Sulfathiazole Glucuronide [periplasm]. Sulfathiazole Glucuronide diffusion extracellular to periplasm, no gene assigned.
- H+ [periplasm] + Sulfathiazole Glucuronide [periplasm] => H+ [cytosol] + Sulfathiazole Glucuronide [cytosol]. Glucuronate transport in via proton symport Sulfathiazole Glucuronide, periplasmatic, no gene assigned.
- Sulfathiazole [cytosol] => Sulfathiazole [periplasm]. beta-glucuronidase reaction product export Sulfathiazole, periplasmatic, no gene assigned.
- Sulfathiazole [extracellular space] <=> Sulfathiazole [periplasm]. Sulfathiazole diffusion extracellular to periplasm, no gene assigned.
- Siroheme [extracellular space] <=> Siroheme [periplasm]. Siroheme diffusion extracellular to periplasm, no gene assigned.
- ATP [cytosol] + H2O [cytosol] + Siroheme [periplasm] => ADP [cytosol] + H+ [cytosol] + phosphate [cytosol] + Siroheme [cytosol]. Siroheme transport via ABC system, periplasmatic, no gene assigned.
- simvastatin-acyl-glucuronide [extracellular space] <=> simvastatin-acyl-glucuronide [periplasm]. simvastatin-acyl-glucuronide diffusion extracellular to periplasm, no gene assigned.
- H+ [periplasm] + simvastatin-acyl-glucuronide [periplasm] => H+ [cytosol] + simvastatin-acyl-glucuronide [cytosol]. Glucuronate transport in via proton symport simvastatin-acyl-glucuronide, periplasmatic, no gene assigned.
- 2-Sulfamoylacetylphenol Glucuronide [extracellular space] <=> 2-Sulfamoylacetylphenol Glucuronide [periplasm]. 2-Sulfamoylacetylphenol Glucuronide diffusion extracellular to periplasm, no gene assigned.
- H+ [periplasm] + 2-Sulfamoylacetylphenol Glucuronide [periplasm] => H+ [cytosol] + 2-Sulfamoylacetylphenol Glucuronide [cytosol]. Glucuronate transport in via proton symport 2-Sulfamoylacetylphenol Glucuronide, periplasmatic, no gene assigned.
- 2-Sulfamoylacetylphenol [cytosol] => 2-Sulfamoylacetylphenol [periplasm]. beta-glucuronidase reaction product export 2-Sulfamoylacetylphenol, periplasmatic, no gene assigned.
- 2-Sulfamoylacetylphenol [extracellular space] <=> 2-Sulfamoylacetylphenol [periplasm]. 2-Sulfamoylacetylphenol diffusion extracellular to periplasm, no gene assigned.
- simvastatin dihydroxy acid form [cytosol] => simvastatin dihydroxy acid form [periplasm]. beta-glucuronidase reaction product export simvastatin dihydroxy acid form, periplasmatic, no gene assigned.
- simvastatin dihydroxy acid form [extracellular space] <=> simvastatin dihydroxy acid form [periplasm]. simvastatin dihydroxy acid form diffusion extracellular to periplasm, no gene assigned.
- SN38 glucuronide [extracellular space] <=> SN38 glucuronide [periplasm]. SN38 glucuronide diffusion extracellular to periplasm, no gene assigned.
- H+ [periplasm] + SN38 glucuronide [periplasm] => H+ [cytosol] + SN38 glucuronide [cytosol]. Glucuronate transport in via proton symport SN38 glucuronide, periplasmatic, no gene assigned.
- SN-38 [cytosol] => SN-38 [periplasm]. beta-glucuronidase reaction product export SN-38 (active metabolite of irinotecan), periplasmatic, no gene assigned.
- SN-38 [extracellular space] <=> SN-38 [periplasm]. SN-38 diffusion extracellular to periplasm, no gene assigned.
- sulfate [extracellular space] <=> sulfate [periplasm]. sulfate diffusion extracellular to periplasm, no gene assigned.
- H+ [periplasm] + sulfate [periplasm] <=> H+ [cytosol] + sulfate [cytosol]. sulfate transport in via proton symport, periplasmatic, no gene assigned.
- ATP [cytosol] + H2O [cytosol] + sulfate [periplasm] => ADP [cytosol] + H+ [cytosol] + phosphate [cytosol] + sulfate [cytosol]. sulfate transport via ABC system, periplasmatic (EC 3.6.3.25), no gene assigned.
- Spermidine [extracellular space] <=> Spermidine [periplasm]. Spermidine diffusion extracellular to periplasm, no gene assigned.
- ATP [cytosol] + H2O [cytosol] + Spermidine [periplasm] => ADP [cytosol] + H+ [cytosol] + phosphate [cytosol] + Spermidine [cytosol]. spermidine transport via ABC system, periplasmatic (EC 3.6.3.31), no gene assigned.
- Sulfinpyrazone Glucuronide [extracellular space] <=> Sulfinpyrazone Glucuronide [periplasm]. Sulfinpyrazone Glucuronide diffusion extracellular to periplasm, no gene assigned.
- H+ [periplasm] + Sulfinpyrazone Glucuronide [periplasm] => H+ [cytosol] + Sulfinpyrazone Glucuronide [cytosol]. Glucuronate transport in via proton symport Sulfinpyrazone Glucuronide, periplasmatic, no gene assigned.
- Sulfinpyrazone Sulfone Glucuronide [extracellular space] <=> Sulfinpyrazone Sulfone Glucuronide [periplasm]. Sulfinpyrazone Sulfone Glucuronide diffusion extracellular to periplasm, no gene assigned.
- H+ [periplasm] + Sulfinpyrazone Sulfone Glucuronide [periplasm] => H+ [cytosol] + Sulfinpyrazone Sulfone Glucuronide [cytosol]. Glucuronate transport in via proton symport Sulfinpyrazone Sulfone Glucuronide, periplasmatic, no gene assigned.
- Sulfinpyrazone Sulfone [cytosol] => Sulfinpyrazone Sulfone [periplasm]. beta-glucuronidase reaction product export Sulfinpyrazone Sulfone, periplasmatic, no gene assigned.
- Sulfinpyrazone Sulfone [extracellular space] <=> Sulfinpyrazone Sulfone [periplasm]. Sulfinpyrazone Sulfone diffusion extracellular to periplasm, no gene assigned.
- Sulfinpyrazone [cytosol] => Sulfinpyrazone [periplasm]. beta-glucuronidase reaction product export Sulfinpyrazone, periplasmatic, no gene assigned.
- Sulfinpyrazone [extracellular space] <=> Sulfinpyrazone [periplasm]. Sulfinpyrazone diffusion extracellular to periplasm, no gene assigned.
- Sitagliptin M3 (Ether Glucuronide Conjugate Of A Hydroxylated Derivative) [extracellular space] <=> Sitagliptin M3 (Ether Glucuronide Conjugate Of A Hydroxylated Derivative) [periplasm]. Sitagliptin M3 (Ether Glucuronide Conjugate Of A Hydroxylated Derivative) diffusion extracellular to periplasm, no gene assigned.
- H+ [periplasm] + Sitagliptin M3 (Ether Glucuronide Conjugate Of A Hydroxylated Derivative) [periplasm] => H+ [cytosol] + Sitagliptin M3 (Ether Glucuronide Conjugate Of A Hydroxylated Derivative) [cytosol]. Glucuronate transport in via proton symport Sitagliptin M3 (Ether Glucuronide Conjugate Of A Hydroxylated Derivative), periplasm... <Preview truncated at 128 characters>, no gene assigned.
- Sitagliptin M4 (N-Carbomyl Glucuronide Conjugate) [extracellular space] <=> Sitagliptin M4 (N-Carbomyl Glucuronide Conjugate) [periplasm]. Sitagliptin M4 (N-Carbomyl Glucuronide Conjugate) diffusion extracellular to periplasm, no gene assigned.
- H+ [periplasm] + Sitagliptin M4 (N-Carbomyl Glucuronide Conjugate) [periplasm] => H+ [cytosol] + Sitagliptin M4 (N-Carbomyl Glucuronide Conjugate) [cytosol]. Glucuronate transport in via proton symport Sitagliptin M4 (N-Carbomyl Glucuronide Conjugate), periplasmatic, no gene assigned.
- Sitagliptin [cytosol] => Sitagliptin [periplasm]. beta-glucuronidase reaction product export Sitagliptin, periplasmatic, no gene assigned.
- Sitagliptin [extracellular space] <=> Sitagliptin [periplasm]. Sitagliptin diffusion extracellular to periplasm, no gene assigned.
- Sucrose [extracellular space] <=> Sucrose [periplasm]. Sucrose diffusion extracellular to periplasm, no gene assigned.
- Phosphoenolpyruvate [cytosol] + Sucrose [periplasm] => Pyruvate [cytosol] + Sucrose 6-phosphate [cytosol]. sucrose transport via PEP:Pyr PTS, periplasmatic, no gene assigned.
- sulfoacetate [extracellular space] <=> sulfoacetate [periplasm]. sulfoacetate diffusion extracellular to periplasm, no gene assigned.
- ATP [cytosol] + H2O [cytosol] + sulfoacetate [periplasm] => ADP [cytosol] + H+ [cytosol] + phosphate [cytosol] + sulfoacetate [cytosol]. sulfoacetate transport via ABC system, periplasmatic, no gene assigned.
- S-4-Hydroxywarfarin Glucuronate [extracellular space] <=> S-4-Hydroxywarfarin Glucuronate [periplasm]. S-4-Hydroxywarfarin Glucuronate diffusion extracellular to periplasm, no gene assigned.
- S-4-Hydroxywarfarin Glucuronate [periplasm] + H+ [periplasm] => S-4-Hydroxywarfarin Glucuronate [cytosol] + H+ [cytosol]. Glucuronate transport in via proton symport S-4-Hydroxywarfarin Glucuronate, periplasmatic, no gene assigned.
- S-4-Hydroxywarfarin [cytosol] => S-4-Hydroxywarfarin [periplasm]. beta-glucuronidase reaction product export S-4-Hydroxywarfarin, periplasmatic, no gene assigned.
- S-4-Hydroxywarfarin [extracellular space] <=> S-4-Hydroxywarfarin [periplasm]. S-4-Hydroxywarfarin diffusion extracellular to periplasm, no gene assigned.
- S-6-Hydroxywarfarin Glucuronate [extracellular space] <=> S-6-Hydroxywarfarin Glucuronate [periplasm]. S-6-Hydroxywarfarin Glucuronate diffusion extracellular to periplasm, no gene assigned.
- S-6-Hydroxywarfarin Glucuronate [periplasm] + H+ [periplasm] => S-6-Hydroxywarfarin Glucuronate [cytosol] + H+ [cytosol]. Glucuronate transport in via proton symport S-6-Hydroxywarfarin Glucuronate, periplasmatic, no gene assigned.
- S-6-Hydroxywarfarin [cytosol] => S-6-Hydroxywarfarin [periplasm]. beta-glucuronidase reaction product export S-6-Hydroxywarfarin, periplasmatic, no gene assigned.
- S-6-Hydroxywarfarin [extracellular space] <=> S-6-Hydroxywarfarin [periplasm]. S-6-Hydroxywarfarin diffusion extracellular to periplasm, no gene assigned.
- D-Tagaturonate [extracellular space] <=> D-Tagaturonate [periplasm]. D-Tagaturonate diffusion extracellular to periplasm, no gene assigned.
- ATP [cytosol] + H2O [cytosol] + D-Tagaturonate [periplasm] => ADP [cytosol] + H+ [cytosol] + phosphate [cytosol] + D-Tagaturonate [cytosol]. D-Tagaturonate transport via ABC system, periplasmatic, no gene assigned.
- N-(2-Methyl-3-Chlorophenyl)-Anthranilic Acid [extracellular space] <=> N-(2-Methyl-3-Chlorophenyl)-Anthranilic Acid [periplasm]. N-(2-Methyl-3-Chlorophenyl)-Anthranilic Acid diffusion extracellular to periplasm, no gene assigned.
- H+ [periplasm] + N-(2-Methyl-3-Chlorophenyl)-Anthranilic Acid [periplasm] => H+ [cytosol] + N-(2-Methyl-3-Chlorophenyl)-Anthranilic Acid [cytosol]. Glucuronate transport in via proton symport N-(2-Methyl-3-Chlorophenyl)-Anthranilic Acid, periplasmatic, no gene assigned.
- Taurine [extracellular space] <=> Taurine [periplasm]. Taurine diffusion extracellular to periplasm, no gene assigned.
- ATP [cytosol] + H2O [cytosol] + Taurine [periplasm] => ADP [cytosol] + H+ [cytosol] + phosphate [cytosol] + Taurine [cytosol]. taurine transport via ABC system, periplasmatic (EC 3.6.3.36), no gene assigned.
- taurocholate [extracellular space] <=> taurocholate [periplasm]. Taurocholate diffusion extracellular to periplasm, no gene assigned.
- taurochenodeoxycholate [extracellular space] <=> taurochenodeoxycholate [periplasm]. taurochenodeoxycholate diffusion extracellular to periplasm, no gene assigned.
- Taurodeoxycholic acid [extracellular space] <=> Taurodeoxycholic acid [periplasm]. Taurodeoxycholic acid diffusion extracellular to periplasm, no gene assigned.
- Troglitazone Glucuronide [extracellular space] <=> Troglitazone Glucuronide [periplasm]. Troglitazone Glucuronide diffusion extracellular to periplasm, no gene assigned.
- H+ [periplasm] + Troglitazone Glucuronide [periplasm] => H+ [cytosol] + Troglitazone Glucuronide [cytosol]. Glucuronate transport in via proton symport Troglitazone Glucuronide, periplasmatic, no gene assigned.
- Troglitazone [cytosol] => Troglitazone [periplasm]. beta-glucuronidase reaction product export Troglitazone, periplasmatic, no gene assigned.
- Troglitazone [extracellular space] <=> Troglitazone [periplasm]. Troglitazone diffusion extracellular to periplasm, no gene assigned.
- 5,6,7,8-Tetrahydrofolate [cytosol] => 5,6,7,8-Tetrahydrofolate [periplasm]. Tetrahydrofolate secretion, periplasmatic, no gene assigned.
- 5,6,7,8-Tetrahydrofolate [extracellular space] <=> 5,6,7,8-Tetrahydrofolate [periplasm]. 5,6,7,8-Tetrahydrofolate diffusion extracellular to periplasm, no gene assigned.
- Thiamin [extracellular space] <=> Thiamin [periplasm]. Thiamin diffusion extracellular to periplasm, no gene assigned.
- ATP [cytosol] + H2O [cytosol] + Thiamin [periplasm] => ADP [cytosol] + H+ [cytosol] + phosphate [cytosol] + Thiamin [cytosol]. thiamine transport via ABC system, periplasmatic, no gene assigned.
- H+ [cytosol] + Thiamin [periplasm] <=> H+ [periplasm] + Thiamin [cytosol]. Thiamine Transport in via Proton Antiport, periplasmatic, no gene assigned.
- L-threonine [extracellular space] <=> L-threonine [periplasm]. L-threonine diffusion extracellular to periplasm, no gene assigned.
- H+ [periplasm] + L-threonine [periplasm] <=> H+ [cytosol] + L-threonine [cytosol]. L-threonine reversible transport via proton symport, periplasmatic, no gene assigned.
- thiomethyl-sulphoxide-conjugate-acetaminophen [cytosol] => thiomethyl-sulphoxide-conjugate-acetaminophen [periplasm]. beta-glucuronidase reaction product export thiomethyl-sulphoxide-conjugate-acetaminophen, periplasmatic, no gene assigned.
- thiomethyl-sulphoxide-conjugate-acetaminophen [extracellular space] <=> thiomethyl-sulphoxide-conjugate-acetaminophen [periplasm]. thiomethyl-sulphoxide-conjugate-acetaminophen diffusion extracellular to periplasm, no gene assigned.
- Thymidine [extracellular space] <=> Thymidine [periplasm]. Thymidine diffusion extracellular to periplasm, no gene assigned.
- H+ [periplasm] + Thymidine [periplasm] <=> H+ [cytosol] + Thymidine [cytosol]. Thymidine Transport in via Proton Symport Reversible, periplasmatic, no gene assigned.
- Tolfenamic Acid 1A [cytosol] => Tolfenamic Acid 1A [periplasm]. beta-glucuronidase reaction product export Tolfenamic Acid 1A, periplasmatic, no gene assigned.
- Tolfenamic Acid 1A [extracellular space] <=> Tolfenamic Acid 1A [periplasm]. Tolfenamic Acid 1A diffusion extracellular to periplasm, no gene assigned.
- Tolfenamic Acid 1B [cytosol] => Tolfenamic Acid 1B [periplasm]. beta-glucuronidase reaction product export Tolfenamic Acid 1B, periplasmatic, no gene assigned.
- Tolfenamic Acid 1B [extracellular space] <=> Tolfenamic Acid 1B [periplasm]. Tolfenamic Acid 1B diffusion extracellular to periplasm, no gene assigned.
- Tolfenamic Acid 1X [cytosol] => Tolfenamic Acid 1X [periplasm]. beta-glucuronidase reaction product export Tolfenamic Acid 1X, periplasmatic, no gene assigned.
- Tolfenamic Acid 1X [extracellular space] <=> Tolfenamic Acid 1X [periplasm]. Tolfenamic Acid 1X diffusion extracellular to periplasm, no gene assigned.
- Tolfenamic Acid 2A [cytosol] => Tolfenamic Acid 2A [periplasm]. beta-glucuronidase reaction product export Tolfenamic Acid 2A, periplasmatic, no gene assigned.
- Tolfenamic Acid 2A [extracellular space] <=> Tolfenamic Acid 2A [periplasm]. Tolfenamic Acid 2A diffusion extracellular to periplasm, no gene assigned.
- Tolfenamic Acid 2 [cytosol] => Tolfenamic Acid 2 [periplasm]. beta-glucuronidase reaction product export Tolfenamic Acid 2, periplasmatic, no gene assigned.
- Tolfenamic Acid 2 [extracellular space] <=> Tolfenamic Acid 2 [periplasm]. Tolfenamic Acid 2 diffusion extracellular to periplasm, no gene assigned.
- Tolfenamic Acid 3 [cytosol] => Tolfenamic Acid 3 [periplasm]. beta-glucuronidase reaction product export Tolfenamic Acid 3, periplasmatic, no gene assigned.
- Tolfenamic Acid 3 [extracellular space] <=> Tolfenamic Acid 3 [periplasm]. Tolfenamic Acid 3 diffusion extracellular to periplasm, no gene assigned.
- Tolfenamic Acid 4 [cytosol] => Tolfenamic Acid 4 [periplasm]. beta-glucuronidase reaction product export Tolfenamic Acid 4, periplasmatic, no gene assigned.
- Tolfenamic Acid 4 [extracellular space] <=> Tolfenamic Acid 4 [periplasm]. Tolfenamic Acid 4 diffusion extracellular to periplasm, no gene assigned.
- N-(2-Hydroxymethyl-3-Chlorophenyl)-Anthranilic Acid [extracellular space] <=> N-(2-Hydroxymethyl-3-Chlorophenyl)-Anthranilic Acid [periplasm]. N-(2-Hydroxymethyl-3-Chlorophenyl)-Anthranilic Acid  diffusion extracellular to periplasm, no gene assigned.
- H+ [periplasm] + N-(2-Hydroxymethyl-3-Chlorophenyl)-Anthranilic Acid [periplasm] => H+ [cytosol] + N-(2-Hydroxymethyl-3-Chlorophenyl)-Anthranilic Acid [cytosol]. Glucuronate transport in via proton symport N-(2-Hydroxymethyl-3-Chlorophenyl)-Anthranilic Acid, periplasmatic, no gene assigned.
- N-(2-Hydroxymethyl-3-Chloro-4-Hydroxyphenyl)-Anthranilic Acid [extracellular space] <=> N-(2-Hydroxymethyl-3-Chloro-4-Hydroxyphenyl)-Anthranilic Acid [periplasm]. N-(2-Hydroxymethyl-3-Chloro-4-Hydroxyphenyl)-Anthranilic Acid  diffusion extracellular to periplasm, no gene assigned.
- H+ [periplasm] + N-(2-Hydroxymethyl-3-Chloro-4-Hydroxyphenyl)-Anthranilic Acid [periplasm] => H+ [cytosol] + N-(2-Hydroxymethyl-3-Chloro-4-Hydroxyphenyl)-Anthranilic Acid [cytosol]. Glucuronate transport in via proton symport N-(2-Hydroxymethyl-3-Chloro-4-Hydroxyphenyl)-Anthranilic Acid, periplasmatic, no gene assigned.
- N-(2-Formyl-3-Chlorophenyl) Anthranilic Acid [extracellular space] <=> N-(2-Formyl-3-Chlorophenyl) Anthranilic Acid [periplasm]. N-(2-Formyl-3-Chlorophenyl) Anthranilic Acid  diffusion extracellular to periplasm, no gene assigned.
- H+ [periplasm] + N-(2-Formyl-3-Chlorophenyl) Anthranilic Acid [periplasm] => H+ [cytosol] + N-(2-Formyl-3-Chlorophenyl) Anthranilic Acid [cytosol]. Glucuronate transport in via proton symport N-(2-Formyl-3-Chlorophenyl) Anthranilic Acid, periplasmatic, no gene assigned.
- Tolfenamic Acid M4A [extracellular space] <=> Tolfenamic Acid M4A [periplasm]. Tolfenamic Acid M4A diffusion extracellular to periplasm, no gene assigned.
- H+ [periplasm] + Tolfenamic Acid M4A [periplasm] => H+ [cytosol] + Tolfenamic Acid M4A [cytosol]. Glucuronate transport in via proton symport Tolfenamic Acid M4A, periplasmatic, no gene assigned.
- N-(2-Methyl-3- Chloro-4-Hydroxyphenyl)-Anthranilic Acid [extracellular space] <=> N-(2-Methyl-3- Chloro-4-Hydroxyphenyl)-Anthranilic Acid [periplasm]. N-(2-Methyl-3- Chloro-4-Hydroxyphenyl)-Anthranilic Acid  diffusion extracellular to periplasm, no gene assigned.
- H+ [periplasm] + N-(2-Methyl-3- Chloro-4-Hydroxyphenyl)-Anthranilic Acid [periplasm] => H+ [cytosol] + N-(2-Methyl-3- Chloro-4-Hydroxyphenyl)-Anthranilic Acid [cytosol]. Glucuronate transport in via proton symport N-(2-Methyl-3- Chloro-4-Hydroxyphenyl)-Anthranilic Acid, periplasmatic, no gene assigned.
- Tolfenamic Acid M5A [extracellular space] <=> Tolfenamic Acid M5A [periplasm]. Tolfenamic Acid M5A diffusion extracellular to periplasm, no gene assigned.
- H+ [periplasm] + Tolfenamic Acid M5A [periplasm] => H+ [cytosol] + Tolfenamic Acid M5A [cytosol]. Glucuronate transport in via proton symport Tolfenamic Acid M5A, periplasmatic, no gene assigned.
- Tolfenamic Acid M5B [extracellular space] <=> Tolfenamic Acid M5B [periplasm]. Tolfenamic Acid M5B diffusion extracellular to periplasm, no gene assigned.
- H+ [periplasm] + Tolfenamic Acid M5B [periplasm] => H+ [cytosol] + Tolfenamic Acid M5B [cytosol]. Glucuronate transport in via proton symport Tolfenamic Acid M5B, periplasmatic, no gene assigned.
- N-(2-Methyl-3-Chloro-5-Hydroxyphenyl)-Anthranilic Acid [extracellular space] <=> N-(2-Methyl-3-Chloro-5-Hydroxyphenyl)-Anthranilic Acid [periplasm]. N-(2-Methyl-3-Chloro-5-Hydroxyphenyl)-Anthranilic Acid  diffusion extracellular to periplasm, no gene assigned.
- H+ [periplasm] + N-(2-Methyl-3-Chloro-5-Hydroxyphenyl)-Anthranilic Acid [periplasm] => H+ [cytosol] + N-(2-Methyl-3-Chloro-5-Hydroxyphenyl)-Anthranilic Acid [cytosol]. Glucuronate transport in via proton symport N-(2-Methyl-3-Chloro-5-Hydroxyphenyl)-Anthranilic Acid, periplasmatic, no gene assigned.
- N-(2-Methyl-3-Chloro-5-Hydroxyphenyl)-Anthranilic Acid [cytosol] => N-(2-Methyl-3-Chloro-5-Hydroxyphenyl)-Anthranilic Acid [periplasm]. beta-glucuronidase reaction product export N-(2-Methyl-3-Chloro-5-Hydroxyphenyl)-Anthranilic Acid, periplasmatic, no gene assigned.
- N-(2-Carboxy-3-Chlorophenyl)-Anthranilic Acid [extracellular space] <=> N-(2-Carboxy-3-Chlorophenyl)-Anthranilic Acid [periplasm]. N-(2-Carboxy-3-Chlorophenyl)-Anthranilic Acid  diffusion extracellular to periplasm, no gene assigned.
- H+ [periplasm] + N-(2-Carboxy-3-Chlorophenyl)-Anthranilic Acid [periplasm] => H+ [cytosol] + N-(2-Carboxy-3-Chlorophenyl)-Anthranilic Acid [cytosol]. Glucuronate transport in via proton symport N-(2-Carboxy-3-Chlorophenyl)-Anthranilic Acid, periplasmatic, no gene assigned.
- N-(2-Methyl-3-Chloro-4-Metoxyphenyl)-Anthranilic Acid [extracellular space] <=> N-(2-Methyl-3-Chloro-4-Metoxyphenyl)-Anthranilic Acid [periplasm]. N-(2-Methyl-3-Chloro-4-Metoxyphenyl)-Anthranilic Acid  diffusion extracellular to periplasm, no gene assigned.
- H+ [periplasm] + N-(2-Methyl-3-Chloro-4-Metoxyphenyl)-Anthranilic Acid [periplasm] => H+ [cytosol] + N-(2-Methyl-3-Chloro-4-Metoxyphenyl)-Anthranilic Acid [cytosol]. Glucuronate transport in via proton symport N-(2-Methyl-3-Chloro-4-Metoxyphenyl)-Anthranilic Acid, periplasmatic, no gene assigned.
- Tolfenamic Acid [cytosol] => Tolfenamic Acid [periplasm]. beta-glucuronidase reaction product export Tolfenamic Acid, periplasmatic, no gene assigned.
- Tolfenamic Acid [extracellular space] <=> Tolfenamic Acid [periplasm]. Tolfenamic Acid diffusion extracellular to periplasm, no gene assigned.
- Telmisartan Glucuronide [extracellular space] <=> Telmisartan Glucuronide [periplasm]. Telmisartan Glucuronide diffusion extracellular to periplasm, no gene assigned.
- H+ [periplasm] + Telmisartan Glucuronide [periplasm] => H+ [cytosol] + Telmisartan Glucuronide [cytosol]. Glucuronate transport in via proton symport Telmisartan Glucuronide, periplasmatic, no gene assigned.
- Telmisartan [cytosol] => Telmisartan [periplasm]. beta-glucuronidase reaction product export Telmisartan, periplasmatic, no gene assigned.
- Telmisartan [extracellular space] <=> Telmisartan [periplasm]. Telmisartan diffusion extracellular to periplasm, no gene assigned.
- thiomethyl-conjugate-acetaminophen [cytosol] => thiomethyl-conjugate-acetaminophen [periplasm]. beta-glucuronidase reaction product export thiomethyl-conjugate-acetaminophen, periplasmatic, no gene assigned.
- thiomethyl-conjugate-acetaminophen [extracellular space] <=> thiomethyl-conjugate-acetaminophen [periplasm]. thiomethyl-conjugate-acetaminophen diffusion extracellular to periplasm, no gene assigned.
- Trimethylamine N-oxide [extracellular space] <=> Trimethylamine N-oxide [periplasm]. Trimethylamine N-oxide diffusion extracellular to periplasm, no gene assigned.
- trimethylamine [extracellular space] <=> trimethylamine [periplasm]. trimethylamine diffusion extracellular to periplasm, no gene assigned.
- Tolcapone N-Acetyl Amino Glucuronide [extracellular space] <=> Tolcapone N-Acetyl Amino Glucuronide [periplasm]. Tolcapone N-Acetyl Amino Glucuronide diffusion extracellular to periplasm, no gene assigned.
- H+ [periplasm] + Tolcapone N-Acetyl Amino Glucuronide [periplasm] => H+ [cytosol] + Tolcapone N-Acetyl Amino Glucuronide [cytosol]. Glucuronate transport in via proton symport Tolcapone N-Acetyl Amino Glucuronide, periplasmatic, no gene assigned.
- Tolcapone N-Acetyl Amino Metabolite [cytosol] => Tolcapone N-Acetyl Amino Metabolite [periplasm]. beta-glucuronidase reaction product export Tolcapone N-Acetyl Amino Metabolite, periplasmatic, no gene assigned.
- Tolcapone N-Acetyl Amino Metabolite [extracellular space] <=> Tolcapone N-Acetyl Amino Metabolite [periplasm]. Tolcapone N-Acetyl Amino Metabolite diffusion extracellular to periplasm, no gene assigned.
- Tolcapone Amine Glucuronide [extracellular space] <=> Tolcapone Amine Glucuronide [periplasm]. Tolcapone Amine Glucuronide diffusion extracellular to periplasm, no gene assigned.
- H+ [periplasm] + Tolcapone Amine Glucuronide [periplasm] => H+ [cytosol] + Tolcapone Amine Glucuronide [cytosol]. Glucuronate transport in via proton symport Tolcapone Amine Glucuronide, periplasmatic, no gene assigned.
- Tolcapone Amine Derivative [cytosol] => Tolcapone Amine Derivative [periplasm]. beta-glucuronidase reaction product export Tolcapone Amine Derivative, periplasmatic, no gene assigned.
- Tolcapone Amine Derivative [extracellular space] <=> Tolcapone Amine Derivative [periplasm]. Tolcapone Amine Derivative diffusion extracellular to periplasm, no gene assigned.
- Tolcapone 3-Beta-D-Glucuronide [extracellular space] <=> Tolcapone 3-Beta-D-Glucuronide [periplasm]. Tolcapone 3-Beta-D-Glucuronide diffusion extracellular to periplasm, no gene assigned.
- H+ [periplasm] + Tolcapone 3-Beta-D-Glucuronide [periplasm] => H+ [cytosol] + Tolcapone 3-Beta-D-Glucuronide [cytosol]. Glucuronate transport in via proton symport Tolcapone 3-Beta-D-Glucuronide, periplasmatic, no gene assigned.
- Tolcapone [cytosol] => Tolcapone [periplasm]. beta-glucuronidase reaction product export Tolcapone?Ñ?è, periplasmatic, no gene assigned.
- Tolcapone [extracellular space] <=> Tolcapone [periplasm]. Tolcapone?Ñ?è diffusion extracellular to periplasm, no gene assigned.
- Tempol Hydroxylamine [cytosol] => Tempol Hydroxylamine [periplasm]. beta-glucuronidase reaction product export Tempol Hydroxylamine, periplasmatic, no gene assigned.
- Tempol Hydroxylamine [extracellular space] <=> Tempol Hydroxylamine [periplasm]. Tempol Hydroxylamine diffusion extracellular to periplasm, no gene assigned.
- Tempol 1-O-Glucuronide And 4-O-Glucoside [extracellular space] <=> Tempol 1-O-Glucuronide And 4-O-Glucoside [periplasm]. Tempol 1-O-Glucuronide And 4-O-Glucoside diffusion extracellular to periplasm, no gene assigned.
- H+ [periplasm] + Tempol 1-O-Glucuronide And 4-O-Glucoside [periplasm] => H+ [cytosol] + Tempol 1-O-Glucuronide And 4-O-Glucoside [cytosol]. Glucuronate transport in via proton symport Tempol 1-O-Glucuronide And 4-O-Glucoside, periplasmatic, no gene assigned.
- Tempol 4-O-Glucuronide [extracellular space] <=> Tempol 4-O-Glucuronide [periplasm]. Tempol 4-O-Glucuronide diffusion extracellular to periplasm, no gene assigned.
- H+ [periplasm] + Tempol 4-O-Glucuronide [periplasm] => H+ [cytosol] + Tempol 4-O-Glucuronide [cytosol]. Glucuronate transport in via proton symport Tempol 4-O-Glucuronide, periplasmatic, no gene assigned.
- Tempol 4-O-Glucoside [cytosol] => Tempol 4-O-Glucoside [periplasm]. beta-glucuronidase reaction product export Tempol 4-O-Glucoside, periplasmatic, no gene assigned.
- Tempol 4-O-Glucoside [extracellular space] <=> Tempol 4-O-Glucoside [periplasm]. Tempol 4-O-Glucoside diffusion extracellular to periplasm, no gene assigned.
- Trehalose [extracellular space] <=> Trehalose [periplasm]. Trehalose diffusion extracellular to periplasm, no gene assigned.
- Phosphoenolpyruvate [cytosol] + Trehalose [periplasm] => Pyruvate [cytosol] + alpha,alpha-Trehalose 6-phosphate [cytosol]. trehalose transport via PEP:Pyr PTS, periplasmatic (EC 2.7.1.69), no gene assigned.
- L-tryptophan [extracellular space] <=> L-tryptophan [periplasm]. L-tryptophan diffusion extracellular to periplasm, no gene assigned.
- H+ [periplasm] + L-tryptophan [periplasm] <=> H+ [cytosol] + L-tryptophan [cytosol]. L-tryptophan reversible transport via proton symport, periplasmatic, no gene assigned.
- thiomethyl-sulphoxide-acetaminophen-glucuronide [extracellular space] <=> thiomethyl-sulphoxide-acetaminophen-glucuronide [periplasm]. thiomethyl-sulphoxide-acetaminophen-glucuronide diffusion extracellular to periplasm, no gene assigned.
- H+ [periplasm] + thiomethyl-sulphoxide-acetaminophen-glucuronide [periplasm] => H+ [cytosol] + thiomethyl-sulphoxide-acetaminophen-glucuronide [cytosol]. Glucuronate transport in via proton symport thiomethyl-sulphoxide-acetaminophen-glucuronide, periplasmatic, no gene assigned.
- thiosulfate(2-) [extracellular space] <=> thiosulfate(2-) [periplasm]. thiosulfate(2-) diffusion extracellular to periplasm, no gene assigned.
- ATP [cytosol] + H2O [cytosol] + thiosulfate(2-) [periplasm] => ADP [cytosol] + H+ [cytosol] + phosphate [cytosol] + thiosulfate(2-) [cytosol]. thiosulfate transport via ABC system, periplasmatic (EC 3.6.3.25), no gene assigned.
- tetradecanoate (n-C14:0) [extracellular space] <=> tetradecanoate (n-C14:0) [periplasm]. tetradecanoate (n-C14:0) diffusion extracellular to periplasm, no gene assigned.
- H+ [periplasm] + tetradecanoate (n-C14:0) [periplasm] => H+ [cytosol] + tetradecanoate (n-C14:0) [cytosol]. Tetradecanoate transport via proton symport, periplasmatic, no gene assigned.
- L-tyrosine [extracellular space] <=> L-tyrosine [periplasm]. L-tyrosine diffusion extracellular to periplasm, no gene assigned.
- H+ [periplasm] + L-tyrosine [periplasm] <=> H+ [cytosol] + L-tyrosine [cytosol]. L-tyrosine reversible transport via proton symport, periplasmatic, no gene assigned.
- uracil [extracellular space] <=> uracil [periplasm]. uracil diffusion extracellular to periplasm, no gene assigned.
- H+ [periplasm] + uracil [periplasm] => H+ [cytosol] + uracil [cytosol]. uracil transport in via proton symport, periplasmatic, no gene assigned.
- Uridine [extracellular space] <=> Uridine [periplasm]. Uridine diffusion extracellular to periplasm, no gene assigned.
- H+ [periplasm] + Uridine [periplasm] <=> H+ [cytosol] + Uridine [cytosol]. Uridine Transport in via Proton Symport Reversible, periplasmatic, no gene assigned.
- L-valine [extracellular space] <=> L-valine [periplasm]. L-valine diffusion extracellular to periplasm, no gene assigned.
- ATP [cytosol] + H2O [cytosol] + L-valine [periplasm] => ADP [cytosol] + H+ [cytosol] + phosphate [cytosol] + L-valine [cytosol]. L-valine transport via ABC system, periplasmatic, no gene assigned.
- H+ [periplasm] + L-valine [periplasm] <=> H+ [cytosol] + L-valine [cytosol]. L-valine reversible transport via proton symport, periplasmatic, no gene assigned.
- Xanthine [extracellular space] <=> Xanthine [periplasm]. Xanthine diffusion extracellular to periplasm, no gene assigned.
- H+ [periplasm] + Xanthine [periplasm] => H+ [cytosol] + Xanthine [cytosol]. xanthine transport in via proton symport, periplasmatic, no gene assigned.
- xanthosine [extracellular space] <=> xanthosine [periplasm]. xanthosine diffusion extracellular to periplasm, no gene assigned.
- H+ [periplasm] + xanthosine [periplasm] <=> H+ [cytosol] + xanthosine [cytosol]. Xanthosine transport via proton symport (periplasm), periplasmatic, no gene assigned.
- aldehydo-D-xylose [extracellular space] <=> aldehydo-D-xylose [periplasm]. aldehydo-D-xylose diffusion extracellular to periplasm, no gene assigned.
- ATP [cytosol] + H2O [cytosol] + aldehydo-D-xylose [periplasm] => ADP [cytosol] + H+ [cytosol] + phosphate [cytosol] + aldehydo-D-xylose [cytosol]. D-xylose transport via ABC system, periplasmatic, no gene assigned.
- aldehydo-D-xylose [periplasm] <=> aldehydo-D-xylose [cytosol]. D-Xylose Reversible Transport, periplasmatic, no gene assigned.
- Zinc [extracellular space] <=> Zinc [periplasm]. Zinc diffusion extracellular to periplasm, no gene assigned.
- ATP [cytosol] + H2O [cytosol] + Zinc [periplasm] => ADP [cytosol] + H+ [cytosol] + phosphate [cytosol] + Zinc [cytosol]. zinc transport via ABC system, periplasmatic (EC 3.6.3.5), no gene assigned.